One subsystem of Path2Models BMID000000142315, a genome-scale metabolic model of Geobacter sulfurreducens (strain DL-1 / KN400): 19 reactions and 12 genes.
The model assigns no subsystems; reactions are grouped by the KEGG pathway of their KEGG reaction, so a group may be only a fragment of its pathway. Arrows are two-way because the pipeline did not curate directions.

1. dihydrofolate:NAD+ oxidoreductase, EC 1.5.1.3
   H(+) + NADH(2-) + folate ⇌ dihydrofolate(2-) + NAD(+)  (intracellular)
   Genes: KN400_0549
   KEGG R02235

2. 5,6,7,8-tetrahydrofolate:NAD+ oxidoreductase, EC 1.5.1.3
   H(+) + NADH(2-) + dihydrofolate(2-) ⇌ (6S)-5,6,7,8-tetrahydrofolate + NAD(+)  (intracellular)
   Genes: KN400_0549
   KEGG R00936

3. 5,6,7,8-tetrahydrofolate:NAD+ oxidoreductase, EC 1.5.1.3
   2 H(+) + 2 NADH(2-) + folate ⇌ (6S)-5,6,7,8-tetrahydrofolate + 2 NAD(+)  (intracellular)
   Genes: KN400_0549
   KEGG R00937

4. 5,6,7,8-tetrahydrofolate:NADP+ oxidoreductase, EC 1.5.1.3
   H(+) + dihydrofolate(2-) + NADPH ⇌ NADP(+) + (6S)-5,6,7,8-tetrahydrofolate  (intracellular)
   Genes: KN400_0549
   KEGG R00939

5. dihydrofolate:NADP+ oxidoreductase, EC 1.5.1.3
   H(+) + NADPH + folate ⇌ dihydrofolate(2-) + NADP(+)  (intracellular)
   Genes: KN400_0549
   KEGG R02236

6. 7,8-dihydropteroate:L-glutamate ligase (ADP-forming), EC 6.3.2.12, 6.3.2.17
   H(+) + dihydrofolate(2-) + ADP + phosphate ⇌ ATP + L-glutamate + 7,8-dihydropteroate  (intracellular)
   Genes: KN400_2311
   KEGG R02237

7. 2-amino-4-hydroxy-6-hydroxymethyl-7,8-dihydropteridine-diphosphate:4-aminobenzoate 2-amino-4-hydroxydihydropteridine-6-methenyltransferase, EC 2.5.1.15
   2-Amino-4-hydroxy-6-hydroxymethyl-7,8-dihydropteridine diphosphate + 4-aminobenzoate ⇌ diphosphate(3-) + 7,8-dihydropteroate  (intracellular)
   Genes: KN400_1831
   KEGG R03067

8. 2-amino-4-hydroxy-6-hydroxymethyl-7,8-dihydropteridine:4-aminobenzoate 2-amino-4-hydroxydihydropteridine-6-methenyltransferase, EC 2.5.1.15
   H2O + 7,8-dihydropteroate ⇌ 4-aminobenzoate + 2-amino-6-(hydroxymethyl)-7,8-dihydropteridin-4-ol  (intracellular)
   Genes: KN400_1831
   KEGG R03066

9. ATP:2-amino-4-hydroxy-6-hydroxymethyl-7,8-dihydropteridine 6'-pyrophosphotransferase, EC 2.7.6.3
   H(+) + 2-Amino-4-hydroxy-6-hydroxymethyl-7,8-dihydropteridine diphosphate + AMP ⇌ ATP + 2-amino-6-(hydroxymethyl)-7,8-dihydropteridin-4-ol  (intracellular)
   Genes: KN400_2921
   KEGG R03503

10. 4-amino-4-deoxychorismate pyruvate-lyase, EC 4.1.3.38
   H(+) + pyruvate + 4-aminobenzoate ⇌ 4-amino-4-deoxychorismate(1-)  (intracellular)
   Genes: KN400_0512
   KEGG R05553

11. chorismate:L-glutamine aminotransferase, EC 2.6.1.85
   chorismate(2-) + L-glutamine zwitterion ⇌ 4-amino-4-deoxychorismate(1-) + L-glutamate  (intracellular)
   Genes: KN400_0512
   KEGG R01716

12. Tetrahydrofolyl-[Glu](n):L-glutamate gamma-ligase (ADP-forming), EC 6.3.2.17
   Tetrahydrofolyl-[Glu](n) + ATP + L-glutamate ⇌ Tetrahydrofolyl-[Glu](n) + ADP + phosphate  (intracellular)
   Genes: KN400_2311
   KEGG R04241

13. Tetrahydrofolate:L-glutamate gamma-ligase (ADP-forming), EC 6.3.2.17
   ATP + (6S)-5,6,7,8-tetrahydrofolate + L-glutamate ⇌ a tetrahydrofolate-glutamate + ADP + phosphate  (intracellular)
   Genes: KN400_2311
   KEGG R00942

14. GTP 8,9-lyase (cyclic pyranopterin monophosphate-forming), EC 4.1.99.18
   H2O + GTP ⇌ diphosphate(3-) + cyclic pyranopterin monophosphate hydrate  (intracellular)
   Genes: KN400_2650 or KN400_3085
   KEGG R09394

15. R09395
   cyclic pyranopterin monophosphate hydrate + 2 a sulfur acceptor ⇌ Molybdopterin  (intracellular)
   Genes: KN400_0893 or KN400_2645
   KEGG R09395

16. 5,6,7,8-tetrahydrofolate:NADP+ oxidoreductase, EC 1.5.1.3
   2 H(+) + 2 NADPH + folate ⇌ 2 NADP(+) + (6S)-5,6,7,8-tetrahydrofolate  (intracellular)
   Genes: KN400_0549
   KEGG R00940

17. 7-carboxy-7-carbaguanine:ammonia ligase (ADP-forming), EC 6.3.4.20
   H(+) + H2O + 7-cyano-7-deazaguanine + ADP + phosphate ⇌ NH4(+) + ATP + 7-carboxy-7-deazaguanine  (intracellular)
   Genes: KN400_0450 or KN400_0470
   KEGG R09978

18. 2-amino-4-hydroxy-6-(erythro-1,2,3-trihydroxypropyl) dihydropteridine triphosphate lyase, EC 4.2.3.12
   H(+) + triphosphate(4-) + 6-pyruvoyl-5,6,7,8-tetrahydropterin ⇌ H(+) + 7,8-dihydroneopterin 3'-triphosphate(4-)  (intracellular)
   Genes: KN400_1739
   KEGG R04286

19. 7,8-dihydroneopterin 3'-triphosphate acetaldehyde-lyase (6-carboxy-5,6,7,8-tetrahydropterin and triphosphate-forming), EC 4.1.2.50
   H(+) + H2O + 7,8-dihydroneopterin 3'-triphosphate(4-) ⇌ 2 H(+) + 6-carboxy-5,6,7,8-tetrahydropterin + triphosphate(4-) + acetaldehyde  (intracellular)
   Genes: KN400_1739
   KEGG R09959

Subsystem: Folate biosynthesis